One subsystem of Achromobacter xylosoxidans GCA_001815885.1 (cristalzucsd/Achromobacter_xylosoxidans), a genome-scale metabolic model of Achromobacter xylosoxidans: 18 reactions and 30 genes.
The model file names no subsystems; reactions are grouped by the subsystem or pathway that their identifiers have in BiGG, VMH, KEGG or MetaCyc, so a group may be only a fragment of its pathway.

1. L-threonine dehydrogenase, EC 1.1.1.103
   L-Threonine + NAD+ → H+ + L-2-Amino-3-oxobutanoate + NADH  (cytoplasm)
   Genes: G_OFS46965__46__1 [OFS46965.1]
   Rhea 13161, 13164; KEGG R01465; MetaNetX MNXR103402

2. Glycine C-acetyltransferase, EC 2.3.1.29, 2.3.1.37
   Acetyl-CoA + Glycine ⇌ L-2-Amino-3-oxobutanoate + CoA  (cytoplasm)
   Genes: G_OFS70181__46__1 [OFS70181.1]
   Rhea 20736, 20737; KEGG R00371; MetaNetX MNXR100313

3. Glycerate kinase, EC 2.7.1.31, 2.7.1.165
   ATP + (R)-Glycerate → D-Glycerate 2-phosphate + H+ + ADP  (cytoplasm)
   Genes: G_OFS43127__46__1 [OFS43127.1]
   Rhea 27380, 27378; KEGG R08572; MetaNetX MNXR100329

4. (S)-alpha-hydroxyglutarate dehydrogenase, EC 1.1.1.272, 1.1.1.399
   NAD+ + (S)-2-Hydroxyglutarate ⇌ 2-Oxoglutarate + H+ + NADH  (cytoplasm)
   Genes: G_OFS42263__46__1 [OFS42263.1]
   MetaNetX MNXR95630

5. (R)-alpha-hydroxyglutarate dehydrogenase
   NAD+ + (R)-2-Hydroxyglutarate ⇌ 2-Oxoglutarate + H+ + NADH  (cytoplasm)
   Genes: G_OFS42263__46__1 [OFS42263.1]

6. Phospho-L-serine phosphatase (periplasmic), EC 3.1.3.3
   H2O + O-Phospho-L-serine → L-Serine + Phosphate  (periplasm)
   Genes: G_OFS33946__46__1 [OFS33946.1] or G_OFS37419__46__1 [OFS37419.1] or G_OFS67260__46__1 [OFS67260.1]
   Rhea 21208, 21211; KEGG R00582; MetaNetX MNXR103260

7. N-methyltryptophan oxidase, EC 1.5.3.2
   O2 + N-Methyltryptophan + H2O → Formaldehyde + L-Tryptophan + Hydrogen peroxide  (cytoplasm)
   Genes: G_OFS65576__46__1 [OFS65576.1] or G_OFS30211__46__1 [OFS30211.1] or G_OFS57758__46__1 [OFS57758.1] or G_OFS29515__46__1 [OFS29515.1]
   Rhea 28009, 28008; MetaNetX MNXR101761

8. Phosphoglycerate dehydrogenase, EC 1.1.1.95
   3-Phospho-D-glycerate + NAD+ → H+ + NADH + 3-Phosphohydroxypyruvate  (cytoplasm)
   Genes: G_OFS30213__46__1 [OFS30213.1] or G_OFS41278__46__1 [OFS41278.1] or G_OFS67501__46__1 [OFS67501.1] or G_OFS42263__46__1 [OFS42263.1] or G_OFS28897__46__1 [OFS28897.1] or G_OFS34276__46__1 [OFS34276.1] or G_OFS69096__46__1 [OFS69096.1] or G_OFS33232__46__1 [OFS33232.1] or G_OFS29845__46__1 [OFS29845.1] or G_OFS36028__46__1 [OFS36028.1]
   Rhea 12644, 12643; KEGG R01513; MetaNetX MNXR102527

9. Phosphoserine transaminase, EC 2.6.1.52
   L-Glutamate + 3-Phosphohydroxypyruvate → 2-Oxoglutarate + O-Phospho-L-serine  (cytoplasm)
   Genes: G_OFS43376__46__1 [OFS43376.1]
   Rhea 14331, 14329; KEGG R04173; MetaNetX MNXR103225

10. Phosphoserine phosphatase (L-serine), EC 3.1.3.3
   O-Phospho-L-serine + H2O → L-Serine + Phosphate  (cytoplasm)
   Genes: G_OFS33946__46__1 [OFS33946.1] or G_OFS37419__46__1 [OFS37419.1] or G_OFS67260__46__1 [OFS67260.1]
   Rhea 21208, 21211; KEGG R00582; MetaNetX MNXR103260

11. L-serine deaminase, EC 4.3.1.15, 4.3.1.19, 4.3.1.17
   L-Serine → Ammonium + Pyruvate  (cytoplasm)
   Genes: G_OFS36754__46__1 [OFS36754.1] or G_OFS26923__46__1 [OFS26923.1]
   Rhea 19170, 19169; KEGG R00220, R00223; MetaNetX MNXR104339

12. Glycine hydroxymethyltransferase, reversible, EC 2.1.2.1
   L-Serine + 5,6,7,8-Tetrahydrofolate ⇌ 5,10-Methylenetetrahydrofolate + H2O + Glycine  (cytoplasm)
   Genes: G_OFS41712__46__1 [OFS41712.1] or G_OFS41712__46__1 [OFS41712.1]
   Rhea 15481, 15483; KEGG R00945; MetaNetX MNXR100142

13. 4-hydroxy-L-threonine aldolase
   4-Hydroxy-L-threonine ⇌ Glycine + Glycolaldehyde  (cytoplasm)
   Genes: G_OFS58411__46__1 [OFS58411.1]

14. L-serine dehydrogenase, EC 1.1.1.276
   L-Serine + NADP+ ⇌ H+ + 2-Aminomalonate semialdehyde + NADPH  (cytoplasm)
   Genes: G_OFS37219__46__1 [OFS37219.1]
   Rhea 21596, 21599; KEGG R06126; MetaNetX MNXR101242

15. D-serine dehydrogenase
   NADP+ + D-Serine ⇌ H+ + 2-Aminomalonate semialdehyde + NADPH  (cytoplasm)
   Genes: G_OFS50812__46__1 [OFS50812.1]
   Rhea 30107, 30109; MetaNetX MNXR97797

16. D-serine deaminase, EC 4.3.1.18
   D-Serine → Ammonium + Pyruvate  (cytoplasm)
   Genes: G_OFS38280__46__1 [OFS38280.1]
   Rhea 13980, 13979; KEGG R00221; MetaNetX MNXR104338

17. S-2-hydroxyglutarate oxidase
   O2 + (S)-2-Hydroxyglutarate → 2-Oxoglutarate + Hydrogen peroxide  (cytoplasm)
   Genes: G_OFS65681__46__1 [OFS65681.1]

18. Sarcosine oxidase, EC 1.5.3.1
   O2 + H2O + Sarcosine → Formaldehyde + Glycine + Hydrogen peroxide  (cytoplasm)
   Genes: G_OFS30197__46__1 [OFS30197.1]
   Rhea 13315, 13314; KEGG R00610; MetaNetX MNXR104272

Subsystem: Glycine and Serine Metabolism